One subsystem of EMBL GEMs Rickettsia raoultii IM16, a genome-scale metabolic model of Rickettsia raoultii IM16: 5 reactions and 2 genes.
The model file names no subsystems; reactions are grouped by the subsystem or pathway that their identifiers have in BiGG, VMH, KEGG or MetaCyc, so a group may be only a fragment of its pathway.

1. Fructose-bisphosphate aldolase, EC 4.1.2.13
   D-Fructose 1,6-bisphosphate <-> Dihydroxyacetone phosphate + Glyceraldehyde 3-phosphate  (cytosol)

2. Triose-phosphate isomerase, EC 5.3.1.1
   Dihydroxyacetone phosphate <-> Glyceraldehyde 3-phosphate  (cytosol)

3. Fructose 6-phosphate aldolase, EC 4.1.2
   D-Fructose 6-phosphate <-> Dihydroxyacetone + Glyceraldehyde 3-phosphate  (cytosol)

4. Fructose-bisphosphatase, EC 3.1.3.11
   D-Fructose 1,6-bisphosphate + H2O -> D-Fructose 6-phosphate + Phosphate  (cytosol)
   Genes: WP_064463281.1

5. Pyruvate kinase, EC 2.7.1.40
   ADP + H+ + Phosphoenolpyruvate -> ATP + Pyruvate  (cytosol)
   Genes: WP_064464357.1

Genes: WP_064463281.1, WP_064464357.1

Subsystem: Glycolysis / Gluconeogenesis